# Vancomycin resistance - Rhodococcus sp. 21391
KEGG pathway rhzq01502
Organism: Rhodococcus sp. 21391 (Prokaryotes > Bacteria > Actinomycetota > Rhodococcus)
Projected from a reference pathway through KEGG orthologs, so not all of it need apply to this organism.
Only part of this genome's gene assignments is listed here.
Class: Human Diseases > Drug resistance: antimicrobial

## Genes
* GO592_08855: phospho-N-acetylmuramoyl-pentapeptide-transferase [K01000; EC 2.7.8.13]
* GO592_08850: UDP-N-acetylmuramoyl-tripeptide--D-alanyl-D-alanine ligase [K01929; EC 6.3.2.10]
* murG (GO592_08870): UDP-N-acetylglucosamine--N-acetylmuramyl-(pentapeptide) pyrophosphoryl-undecaprenol N-acetylglucosamine transferase [K02563; EC 2.4.1.227]
